BiGGr 562_48222: Alternate Carbon Metabolism
Organism: Escherichia coli (genome 562.48222)
208 reactions and 180 genes.
The model file names no subsystems; reactions are grouped by the subsystem or pathway that their identifiers have in BiGG, VMH, KEGG or MetaCyc, so a group may be only a fragment of its pathway.

1. phosphopentomutase, EC 5.4.2, 5.4.2.2, 5.4.2.7
   alpha-D-ribose 1-phosphate(2-) <-> D-ribofuranose 5-phosphate(2-)  (cytosol)
   Genes: KNGDIPHN_04011

2. ribose 5-phosphate phosphatase
   water + D-ribofuranose 5-phosphate(2-) -> hydrogenphosphate + D-ribofuranose  (cytosol)
   Genes: KNGDIPHN_03185 or KNGDIPHN_01158 or KNGDIPHN_03337 or KNGDIPHN_01483 or KNGDIPHN_00006

3. ribokinase, EC 2.7.1.15
   ATP(4-) + D-ribofuranose -> ADP(3-) + hydron + D-ribofuranose 5-phosphate(2-)  (cytosol)
   Genes: KNGDIPHN_04760

4. Propionate kinase, EC 2.7.2.15
   ADP(3-) + propanoyl phosphate(2-) <-> ATP(4-) + propionate  (cytosol)
   Genes: KNGDIPHN_00595

5. xylulokinase, EC 2.7.1.17
   ATP(4-) + D-xylulose -> ADP(3-) + hydron + D-xylulose 5-phosphate(2-)  (cytosol)
   Genes: KNGDIPHN_03929 or KNGDIPHN_00147

6. galactokinase, EC 2.7.1.6
   ATP(4-) + alpha-D-galactose <-> ADP(3-) + alpha-D-galactose 1-phosphate(2-) + hydron  (cytosol)
   Genes: KNGDIPHN_03249

7. UDPglucose--hexose-1-phosphate uridylyltransferase, EC 2.7.7.12
   alpha-D-galactose 1-phosphate(2-) + UDP-alpha-D-glucose(2-) <-> D-glucopyranose 1-phosphate(2-) + UDP-alpha-D-galactose(2-)  (cytosol)
   Genes: KNGDIPHN_03248

8. phosphoglucomutase, EC 5.4.2.2, 5.4.2.5, 5.4.2.8
   D-glucopyranose 1-phosphate(2-) <-> D-glucopyranose 6-phosphate(2-)  (cytosol)
   Genes: KNGDIPHN_01158 or KNGDIPHN_03315 or KNGDIPHN_02430

9. alpha,alpha-trehalose-phosphate synthase (UDP-forming), EC 2.4.1.15
   D-glucopyranose 6-phosphate(2-) + UDP-alpha-D-glucose(2-) -> hydron + alpha,alpha-trehalose 6-phosphate(2-) + UDP(3-)  (cytosol)
   Genes: KNGDIPHN_01978

10. lacaldehyde reductase (S-propane-1,2-diol forming), EC 1.1.1.77
   hydron + (S)-lactaldehyde + NADH(2-) <-> (S)-propane-1,2-diol + NAD(1-)  (cytosol)
   Genes: KNGDIPHN_01048

11. aldehyde dehydrogenase (butanal, NAD)
   butanal + water + NAD(1-) -> butyrate + 2 hydron + NADH(2-)  (cytosol)

12. Acetyl-CoA:butyrate-CoA transferase, EC 2.8.3.8
   acetyl-CoA(4-) + butyrate -> acetate + butyryl-CoA(4-)  (cytosol)
   Genes: KNGDIPHN_01551 and KNGDIPHN_01552

13. alcohol dehydrogenase (glycerol), EC 1.1.1.21, 1.1.1.72
   D-glyceraldehyde + hydron + NADH(2-) <-> glycerol + NAD(1-)  (cytosol)
   Genes: KNGDIPHN_02335 or KNGDIPHN_02571

14. glycerol kinase, EC 2.7.1.30
   ATP(4-) + glycerol -> ADP(3-) + sn-glycerol 3-phosphate(2-) + hydron  (cytosol)
   Genes: KNGDIPHN_04570

15. glycerol-3-phosphatase, EC 3.1.3.2, 3.1.3.21
   sn-glycerol 3-phosphate(2-) + water -> glycerol + hydrogenphosphate  (cytosol)
   Genes: KNGDIPHN_03185 or KNGDIPHN_03337

16. Glycerol dehydrogenase, EC 1.1.1.6
   glycerol + NAD(1-) -> dihydroxyacetone + hydron + NADH(2-)  (cytosol)
   Genes: KNGDIPHN_04549

17. Dihydroxyacetone phosphotransferase, EC 2.7.1.121
   dihydroxyacetone + phosphonatoenolpyruvate -> glycerone phosphate(2-) + pyruvate  (cytosol)
   Genes: KNGDIPHN_02648 and KNGDIPHN_02650 and KNGDIPHN_01369 and KNGDIPHN_01370 and KNGDIPHN_02649

18. Rhamnulose-1-phosphate aldolase, EC 4.1.2.19
   L-rhamnulose 1-phosphate(2-) <-> glycerone phosphate(2-) + (S)-lactaldehyde  (cytosol)
   Genes: KNGDIPHN_04593

19. Tagatose-bisphosphate aldolase, EC 4.1.2.40
   D-tagatofuranose 1,6-bisphosphate(4-) <-> glycerone phosphate(2-) + glyceraldehyde 3-phosphate(2-)  (cytosol)
   Genes: (KNGDIPHN_00583 and KNGDIPHN_00576) or (KNGDIPHN_01679 and KNGDIPHN_01678)

20. glycerol-3-phosphate dehydrogenase (NADP), EC 1.1.1.94
   sn-glycerol 3-phosphate(2-) + NADP(3-) <-> glycerone phosphate(2-) + hydron + NADPH(4-)  (cytosol)
   Genes: KNGDIPHN_00103

21. L-fuculose 1-phosphate aldolase, EC 4.1.2.17
   L-fuculose 1-phosphate(2-) <-> glycerone phosphate(2-) + (S)-lactaldehyde  (cytosol)
   Genes: KNGDIPHN_01108 or KNGDIPHN_01047

22. alkaline phosphatase, EC 3.1.3, 3.1.3.1, 3.1.3.2
   glycerone phosphate(2-) + water -> dihydroxyacetone + hydrogenphosphate  (cytosol)
   Genes: KNGDIPHN_01158

23. lactaldehyde dehydrogenase, EC 1.2.1.22
   water + (S)-lactaldehyde + NAD(1-) -> 2 hydron + (S)-lactate + NADH(2-)  (cytosol)
   Genes: KNGDIPHN_02385

24. sorbitol-6-phosphate dehydrogenase, EC 1.1.1.140
   NAD(1-) + D-glucitol 6-phosphate(2-) <-> beta-D-fructofuranose 6-phosphate(2-) + hydron + NADH(2-)  (cytosol)
   Genes: KNGDIPHN_01142

25. mannose-6-phosphate isomerase, EC 5.3.1.8
   alpha-D-mannose 6-phosphate(2-) <-> beta-D-fructofuranose 6-phosphate(2-)  (cytosol)
   Genes: KNGDIPHN_02254

26. mannitol-1-phosphate 5-dehydrogenase, EC 1.1.1.17
   D-mannitol 1-phosphate(2-) + NAD(1-) <-> beta-D-fructofuranose 6-phosphate(2-) + hydron + NADH(2-)  (cytosol)
   Genes: KNGDIPHN_00114

27. D-fructose 6-phosphate phosphatase
   beta-D-fructofuranose 6-phosphate(2-) + water -> beta-D-fructofuranose + hydrogenphosphate  (cytosol)
   Genes: KNGDIPHN_03185 or KNGDIPHN_00006 or KNGDIPHN_01158 or KNGDIPHN_01483 or KNGDIPHN_04688

28. xylose isomerase, EC 5.3.1.5
   D-glucopyranose <-> beta-D-fructofuranose  (cytosol)
   Genes: KNGDIPHN_00146

29. hexokinase (D-fructose:ATP), EC 2.7.1.1, 2.7.1.4
   ATP(4-) + beta-D-fructofuranose -> ADP(3-) + beta-D-fructofuranose 6-phosphate(2-) + hydron  (cytosol)
   Genes: KNGDIPHN_03591

30. Allulose 6-phosphate epimerase, EC 5.1.3, 5.1.3.-
   D-psicose 6-phosphate(2-) <-> beta-D-fructofuranose 6-phosphate(2-)  (cytosol)
   Genes: KNGDIPHN_04378

31. Galactitol-1-phosphate dehydrogenase, EC 1.1.1.251, 1.1.1.
   galactitol 1-phosphate(2-) + NAD(1-) <-> hydron + NADH(2-) + D-tagatopyranose 1-phosphate(2-)  (cytosol)
   Genes: KNGDIPHN_01684

32. Mannonate oxidoreductase, EC 1.1.1.57
   D-mannonate + NAD(1-) <-> D-fructofuranuronate + hydron + NADH(2-)  (cytosol)
   Genes: KNGDIPHN_00706 and KNGDIPHN_02290

33. glucuronate isomerase (D-glucuronate), EC 5.3.1.12
   D-glucopyranuronate <-> D-fructofuranuronate  (cytosol)
   Genes: KNGDIPHN_00618

34. tagaturonate reductase, EC 1.1.1.58
   D-altronate + NAD(1-) <-> hydron + NADH(2-) + D-tagaturonate  (cytosol)
   Genes: KNGDIPHN_02309

35. 2-dehydro-L-gulonate reductase (NADH)
   2-dehydro-L-idonate + hydron + NADH(2-) -> L-idonate + NAD(1-)  (cytosol)
   Genes: KNGDIPHN_00158

36. L-idonate 5-dehydrogenase, EC 1.1.1.264, 1.1.1.366
   5-dehydro-D-gluconate + hydron + NADH(2-) <-> L-idonate + NAD(1-)  (cytosol)
   Genes: GAP

37. ureidoglycolate dehydrogenase, EC 1.1.1.154, 1.1.1.350
   NAD(1-) + (-)-ureidoglycolate -> hydron + NADH(2-) + oxalurate  (cytosol)
   Genes: KNGDIPHN_03469

38. 2,5-diketo-D-gluconate reductase (NADPH), EC 1.1.1, 1.1.1.215
   2,5-didehydro-D-gluconate + hydron + NADPH(4-) -> 5-dehydro-D-gluconate + NADP(3-)  (cytosol)
   Genes: KNGDIPHN_00158

39. 5-keto-D-gluconate 5-reductase
   D-gluconate + NAD(1-) <-> 5-dehydro-D-gluconate + hydron + NADH(2-)  (cytosol)
   Genes: KNGDIPHN_00970

40. L-indonate 5-dehydrogenase (NADP), EC 1.1.1.264
   5-dehydro-D-gluconate + hydron + NADPH(4-) -> L-idonate + NADP(3-)  (cytosol)
   Genes: GAP

41. aldehyde dehydrogenase (acetaldehyde, NADP), EC 1.2.1.-, 1.2.1.4, 1.2.1.5
   acetaldehyde + water + NADP(3-) -> acetate + 2 hydron + NADPH(4-)  (cytosol)
   Genes: KNGDIPHN_00123 or KNGDIPHN_00712 or KNGDIPHN_00718 or KNGDIPHN_03490 or KNGDIPHN_04186

42. 2-dehydro-L-gulonate reductase (NADPH)
   2-dehydro-L-idonate + hydron + NADPH(4-) -> L-idonate + NADP(3-)  (cytosol)
   Genes: KNGDIPHN_00158

43. aldehyde dehydrogenase (propanal, NADP)
   water + NADP(3-) + propanal -> 2 hydron + NADPH(4-) + propionate  (cytosol)
   Genes: KNGDIPHN_00123 or KNGDIPHN_04186 or KNGDIPHN_00712

44. Hydroxypyruvate reductase (NADPH), EC 1.1.1, 1.1.1.79, 1.1.1.81
   hydron + 3-hydroxypyruvate + NADPH(4-) -> D-glycerate + NADP(3-)  (cytosol)
   Genes: KNGDIPHN_02857 or KNGDIPHN_00158

45. 1,3-propanediol dehydrogenase
   3-hydroxypropanal + hydron + NADPH(4-) <-> propane-1,3-diol + NADP(3-)  (cytosol)
   Genes: KNGDIPHN_00712

46. acrylyl-CoA reductase, EC 1.3.1.-, 1.3.1.84
   NADP(3-) + propionyl-CoA(4-) <-> hydron + NADPH(4-) + acryloyl-CoA(4-)  (cytosol)
   Genes: KNGDIPHN_00473

47. 3-keto-L-gulonate 6-phosphate decarboxylase, EC 4.1.1.85
   3-dehydro-L-gulonate 6-phosphate + hydron -> carbon dioxide + L-xylulose 5-phosphate(2-)  (cytosol)
   Genes: KNGDIPHN_04257 or KNGDIPHN_00129

48. L-xylulose 5-phosphate 3-epimerase, EC 5.-.-.-, 5.1.3.22
   L-xylulose 5-phosphate(2-) -> L-ribulose 5-phosphate(2-)  (cytosol)
   Genes: KNGDIPHN_04256 or KNGDIPHN_00128

49. L-ribulose-phosphate 4-epimerase, EC 5.1.3.4
   L-ribulose 5-phosphate(2-) <-> D-xylulose 5-phosphate(2-)  (cytosol)
   Genes: KNGDIPHN_03931 or KNGDIPHN_04255 or KNGDIPHN_00127

50. 2,3 dioxo-L-gulonate reductase, EC 1.1.1.130
   2,3-diketogulonate + hydron + NADH(2-) -> 3-dehydro-L-gulonate + NAD(1-)  (cytosol)
   Genes: KNGDIPHN_00136

51. 3-keto-L-gulonate kinase, EC 2.7.1.53
   3-dehydro-L-gulonate + ATP(4-) -> 3-dehydro-L-gulonate 6-phosphate + ADP(3-) + hydron  (cytosol)
   Genes: KNGDIPHN_00130

52. 2,5-diketo-D-gluconate reductase
   2,5-didehydro-D-gluconate + hydron + NADPH(4-) -> 2-dehydro-L-idonate + NADP(3-)  (cytosol)
   Genes: KNGDIPHN_00711 or KNGDIPHN_03774

53. 2-Dehydro-L-gulonate reductase to gluconate (NADH)
   2-dehydro-L-idonate + hydron + NADH(2-) -> D-gluconate + NAD(1-)  (cytosol)
   Genes: KNGDIPHN_00158

54. L-galactonate oxidoreductase, EC 1.1.1.
   L-galactonate + NAD(1-) -> hydron + NADH(2-) + D-tagaturonate  (cytosol)
   Genes: KNGDIPHN_00705 and KNGDIPHN_03295

55. 3-(3-hydroxy-phenyl)propionate hydroxylase, EC 1.14.13.127
   3-(3-hydroxyphenyl)propanoate + hydron + NADH(2-) + dioxygen -> 3-(2,3-dihydroxyphenyl)propanoate + water + NAD(1-)  (cytosol)
   Genes: KNGDIPHN_03628

56. 2,3-dihydroxypheylpropionate 1,2-dioxygenase, EC 1.13.11.16
   3-(2,3-dihydroxyphenyl)propanoate + dioxygen -> hydron + 2-hydroxy-6-oxonona-2,4-dienedioate  (cytosol)
   Genes: KNGDIPHN_03627

57. Hydroxypyruvate reductase (NADH), EC 1.1.1.26, 1.1.1.29, 1.1.1.81
   hydron + 3-hydroxypyruvate + NADH(2-) -> D-glycerate + NAD(1-)  (cytosol)
   Genes: KNGDIPHN_02857 or KNGDIPHN_00158

58. 7-?-hydroxysteroid dehydrogenase
   Cholate c + NAD(1-) -> 3alpha,12alpha-dihydroxy-7-oxo-5beta-cholanate + hydron + NADH(2-)  (cytosol)
   Genes: KNGDIPHN_02247

59. 3-hydroxycinnamate hydroxylase, EC 1.14.13.127
   trans-3-coumarate + hydron + NADH(2-) + dioxygen -> trans-caffeate + water + NAD(1-)  (cytosol)
   Genes: KNGDIPHN_03628

60. 2,3-dihydroxycinnamate 1,2-dioxygenase, EC 1.13.11.16
   trans-caffeate + dioxygen -> hydron + 2-hydroxy-6-oxonona-2,4,7-trienedioate  (cytosol)
   Genes: KNGDIPHN_03627

61. Propane-1,2-diol:NADP+ 1-oxidoreductase, EC 1.1.1
   hydron + (R)-lactaldehyde + NADPH(4-) -> (R)-propane-1,2-diol + NADP(3-)  (cytosol)
   Genes: KNGDIPHN_03644

62. gamma-glutamyl-gamma aminobutyric acid dehydrogenase, EC 1.2.1.-
   gamma-glutamyl-gamma-aminobutyraldehyde + water + NADP(3-) <-> 4-(L-gamma-glutamylamino)butanoate + 2 hydron + NADPH(4-)  (cytosol)
   Genes: GAP

63. gamma-glutamyl-gamma-aminobutyric acid hydrolase, EC 3.5.1.94
   4-(L-gamma-glutamylamino)butanoate + water -> gamma-aminobutyric acid + L-glutamate(1-)  (cytosol)
   Genes: GAP

64. gamma glutamyl putrescine synthase, EC 6.3.1.11
   ATP(4-) + L-glutamate(1-) + 1,4-butanediammonium -> ADP(3-) + gamma-L-glutamylputrescinium(1+) + hydron + hydrogenphosphate  (cytosol)
   Genes: GAP

65. gamma glutamyl putrescine oxidase
   gamma-L-glutamylputrescinium(1+) + water + dioxygen -> gamma-glutamyl-gamma-aminobutyraldehyde + hydrogen peroxide + ammonium  (cytosol)
   Genes: GAP

66. 2,5-diketo-D-gluconate reductase (NADH)
   2,5-didehydro-D-gluconate + hydron + NADH(2-) -> 5-dehydro-D-gluconate + NAD(1-)  (cytosol)
   Genes: KNGDIPHN_00158

67. 5-dehydro-D-gluconate reductase, EC 1.1.1, 1.1.1.69
   5-dehydro-D-gluconate + hydron + NADPH(4-) -> D-gluconate + NADP(3-)  (cytosol)
   Genes: GAP

68. oxepin-CoA hydrolase/ 3-oxo-5,6-dehydrosuberyl-CoA semialdehyde dehydrogenase (NADP+)
   2-oxepin-2(3H)-ylideneacetyl-CoA(4-) + 2 water + NADP(3-) -> 3-oxo-5,6-dehydrosuberyl-CoA(5-) + 2 hydron + NADPH(4-)  (cytosol)
   Genes: GAP

69. 3-oxo-5,6-dehydrosuberyl-CoA thiolase, EC 2.3.1.223
   3-oxo-5,6-dehydrosuberyl-CoA(5-) + coenzyme A(4-) -> 2,3-didehydroadipoyl-CoA(5-) + acetyl-CoA(4-)  (cytosol)
   Genes: GAP

70. 2,3-dehydroadipyl-CoA hydratase, EC 4.2.1.17
   2,3-didehydroadipoyl-CoA(5-) + water <-> (3S)-hydroxyadipyl-CoA(5-)  (cytosol)
   Genes: GAP

71. 3-hydroxyadipyl-CoA dehydrogenase (NAD+), EC 1.1.1.157, 1.1.1.35
   (3S)-hydroxyadipyl-CoA(5-) + NAD(1-) <-> hydron + NADH(2-) + 3-oxoadipyl-CoA(5-)  (cytosol)
   Genes: GAP

72. Oxalyl-CoA decarboxylase, EC 4.1.1.8
   hydron + oxalyl-CoA(5-) -> carbon dioxide + formyl-CoA(4-)  (cytosol)
   Genes: KNGDIPHN_01410

73. Formyl-CoA Transferase, EC 2.8.3.16
   formyl-CoA(4-) + oxalate(2-) <-> formate + oxalyl-CoA(5-)  (cytosol)
   Genes: KNGDIPHN_01409

74. 2-Dehydro-L-gulonate reductase to gluconate (NADPH)
   2-dehydro-L-idonate + hydron + NADPH(4-) -> D-gluconate + NADP(3-)  (cytosol)
   Genes: KNGDIPHN_00158

75. lacaldehyde reductase (S-propane-1,2-diol forming)
   hydron + (S)-lactaldehyde + NADPH(4-) -> (S)-propane-1,2-diol + NADP(3-)  (cytosol)
   Genes: KNGDIPHN_03644

76. Cinnamate dioxygenase, EC 1.14.12.19
   trans-cinnamate + hydron + NADH(2-) + dioxygen -> (E)-3-[(5S,6R)-5,6-dihydroxycyclohexa-1,3-dienyl]acrylate + NAD(1-)  (cytosol)
   Genes: GAP

77. 2,3-dihydroxycinnamate dehydrogenase, EC 1.3.1.87
   (E)-3-[(5S,6R)-5,6-dihydroxycyclohexa-1,3-dienyl]acrylate + NAD(1-) -> trans-caffeate + hydron + NADH(2-)  (cytosol)
   Genes: GAP

78. Phenylpropanoate Dioxygenase, EC 1.14.12.19
   hydron + NADH(2-) + dioxygen + 3-phenylpropionate -> 3-(cis-5,6-dihydroxycyclohexa-1,3-dienyl)propanoate + NAD(1-)  (cytosol)
   Genes: GAP

79. 2,3-dihydroxyphenylpropionate dehydrogenase, EC 1.3.1.87
   3-(cis-5,6-dihydroxycyclohexa-1,3-dienyl)propanoate + NAD(1-) -> 3-(2,3-dihydroxyphenyl)propanoate + hydron + NADH(2-)  (cytosol)
   Genes: GAP

80. Methylmalonyl-CoA decarboxylase, EC 4.1.1.41, 4.1.1.9
   hydron + (S)-methylmalonyl-CoA(5-) -> carbon dioxide + propionyl-CoA(4-)  (cytosol)
   Genes: GAP

81. Phosphate acetyltransferase, EC 2.3.1.222, 2.3.1.8
   hydrogenphosphate + propionyl-CoA(4-) -> coenzyme A(4-) + propanoyl phosphate(2-)  (cytosol)
   Genes: KNGDIPHN_01479

82. acetate-CoA ligase (ADP-forming), EC 6.2.1.13
   ATP(4-) + coenzyme A(4-) + propionate -> ADP(3-) + hydrogenphosphate + propionyl-CoA(4-)  (cytosol)
   Genes: KNGDIPHN_04401 or KNGDIPHN_03636

83. 2-methylcitrate synthase, EC 2.3.3.5
   water + oxaloacetate(2-) + propionyl-CoA(4-) -> 2-methylcitrate(3-) + coenzyme A(4-) + hydron  (cytosol)
   Genes: KNGDIPHN_03638

84. 2-methylcitrate dehydratase, EC 4.2.1.79
   2-methylcitrate(3-) -> (Z)-but-2-ene-1,2,3-tricarboxylate + water  (cytosol)
   Genes: KNGDIPHN_03637

85. 2-methylisocitrate dehydratase, EC 4.2.1.99
   (Z)-but-2-ene-1,2,3-tricarboxylate + water <-> (2S,3R)-3-hydroxybutane-1,2,3-tricarboxylate  (cytosol)
   Genes: KNGDIPHN_03868

86. methylisocitrate lyase, EC 4.1.3.30
   (2S,3R)-3-hydroxybutane-1,2,3-tricarboxylate <-> pyruvate + succinate(2-)  (cytosol)
   Genes: KNGDIPHN_03639

87. 2-dehydro-3-deoxy-6-phosphogalactonate aldolase, EC 4.1.2.21, 4.1.2.55
   6-phosphonato-2-dehydro-3-deoxy-D-galactate(3-) <-> glyceraldehyde 3-phosphate(2-) + pyruvate  (cytosol)
   Genes: KNGDIPHN_00010

88. Glyceraldehyde-3-phosphate phosphatase
   glyceraldehyde 3-phosphate(2-) + water -> D-glyceraldehyde + hydrogenphosphate  (cytosol)
   Genes: KNGDIPHN_02140

89. 2-dehydro-3-deoxy-D-arabinonate Aldolase
   2-dehydro-3-deoxy-D-arabinonate <-> (Z)-1,2-ethenediol + pyruvate  (cytosol)
   Genes: KNGDIPHN_04103

90. 2-keto-3-deoxy-L-rhamnonate aldolase
   2-dehydro-3-deoxy-L-rhamnonate <-> (S)-lactaldehyde + pyruvate  (cytosol)
   Genes: KNGDIPHN_01529

91. Propanoyl-CoA: succinate CoA-transferase, EC 2.8.3.1
   propionyl-CoA(4-) + succinate(2-) -> propionate + succinyl-CoA(5-)  (cytosol)
   Genes: GAP

92. Methylmalonyl-CoA mutase
   succinyl-CoA(5-) -> (S)-methylmalonyl-CoA(5-)  (cytosol)
   Genes: KNGDIPHN_00915

93. maltose O-acetyltransferase, EC 2.3.1.79
   acetyl-CoA(4-) + maltose <-> 1-O-acetylmaltose + coenzyme A(4-)  (cytosol)
   Genes: KNGDIPHN_03528

94. D-glucose O-acetyltransferase, EC 2.3.1.79
   acetyl-CoA(4-) + D-glucopyranose <-> 6-O-acetyl-beta-D-glucose + coenzyme A(4-)  (cytosol)
   Genes: KNGDIPHN_03528

95. 2-Oxobutanoate formate lyase, EC 2.3.1, 2.3.1.54
   2-oxobutanoate + coenzyme A(4-) -> formate + propionyl-CoA(4-)  (cytosol)
   Genes: (KNGDIPHN_03020 and KNGDIPHN_03019 and KNGDIPHN_01230) or (KNGDIPHN_03020 and KNGDIPHN_03019) or (KNGDIPHN_03020 and KNGDIPHN_00596)

96. phenylacetate-CoA ligase, EC 6.2.1.30
   ATP(4-) + coenzyme A(4-) + phenylacetate -> adenosine 5'-monophosphate(2-) + phenylacetyl-CoA(4-) + diphosphate(3-)  (cytosol)
   Genes: GAP

97. phenylacetyl-CoA thioesterase
   water + phenylacetyl-CoA(4-) -> coenzyme A(4-) + hydron + phenylacetate  (cytosol)
   Genes: GAP

98. aldehyde dehydrogenase (phenylacetaldehyde, NAD), EC 1.2.1.39, 1.2.1.5
   water + NAD(1-) + phenylacetaldehyde <-> 2 hydron + NADH(2-) + phenylacetate  (cytosol)
   Genes: GAP

99. NADPH-dependent curcumin reductase
   curcumin + hydron + NADPH(4-) -> dihydrocurcumin + NADP(3-)  (cytosol)
   Genes: GAP

100. NADPH-dependent dihydrocurcumin reductase
   dihydrocurcumin + hydron + NADPH(4-) -> NADP(3-) + tetrahydrocurcumin  (cytosol)
   Genes: GAP

101. 3-sulfolactaldehyde reductase
   hydron + NADH(2-) + 3-sulfolactaldehyde(1-) -> 3-sulfopropanediol(1-) + NAD(1-)  (cytosol)
   Genes: GAP

102. malate decarboxylating oxidoreductase (decarboxylating), EC 1.1.1.83
   (R)-malate(2-) + NAD(1-) -> carbon dioxide + NADH(2-) + pyruvate  (cytosol)
   Genes: GAP

103. 3-Hydroxypropanal Dehydrogenase
   3-hydroxypropanal + water + NAD(1-) -> 3-hydroxypropionate + 2 hydron + NADH(2-)  (cytosol)
   Genes: GAP

104. myo-Inositol:oxygen oxidoreductase, EC 1.13.99.1
   myo-inositol + dioxygen <-> D-glucopyranuronate + water + hydron  (cytosol)
   Genes: GAP

105. ring 1,2-phenylacetyl-CoA epoxidase (NADPH)
   hydron + NADPH(4-) + dioxygen + phenylacetyl-CoA(4-) -> water + NADP(3-) + 2-(1,2-epoxy-1,2-dihydrophenyl)acetyl-CoA(4-)  (cytosol)
   Genes: GAP

106. ring 1,2-epoxyphenylacetyl-CoA isomerase (oxepin-CoA forming)
   2-(1,2-epoxy-1,2-dihydrophenyl)acetyl-CoA(4-) <-> 2-oxepin-2(3H)-ylideneacetyl-CoA(4-)  (cytosol)
   Genes: GAP

107. acetyl-CoA:acetoacetyl-CoA transferase, EC 2.8.3.8, 2.8.3.9
   acetoacetate + acetyl-CoA(4-) -> acetoacetyl-CoA(4-) + acetate  (cytosol)
   Genes: (KNGDIPHN_01551 and KNGDIPHN_01552) or KNGDIPHN_02172

108. Acetyl-CoA:hexanoate-CoA transferase, EC 2.8.3.8
   acetyl-CoA(4-) + hexanoate -> acetate + hexanoyl-CoA(4-)  (cytosol)
   Genes: KNGDIPHN_01551 and KNGDIPHN_01552

109. 2-hydroxy-6-ketononotrienedioate hydrolase, EC 3.7.1.14
   water + 2-hydroxy-6-oxonona-2,4,7-trienedioate -> fumarate(2-) + hydron + 2-oxopent-4-enoate  (cytosol)
   Genes: KNGDIPHN_03626

110. 2-oxopent-4-enoate hydratase, EC 4.2.1.80
   water + 2-oxopent-4-enoate -> (S)-4-hydroxy-2-oxopentanoate  (cytosol)
   Genes: KNGDIPHN_03625

111. 4-hydroxy-2-oxopentanoate aldolase, EC 4.1.2, 4.1.2.n4, 4.1.3.39
   (S)-4-hydroxy-2-oxopentanoate -> acetaldehyde + pyruvate  (cytosol)
   Genes: KNGDIPHN_03623

112. 2-hydroxy-6-ketonona-2,4-dienedioic acid hydrolase, EC 3.7.1.14
   water + 2-hydroxy-6-oxonona-2,4-dienedioate -> hydron + 2-oxopent-4-enoate + succinate(2-)  (cytosol)
   Genes: KNGDIPHN_03626

113. glucuronate isomerase (D-galacturonate), EC 5.3.1.12
   aldehydo-D-galacturonate <-> D-tagaturonate  (cytosol)
   Genes: KNGDIPHN_00618

114. trehalose-6-phosphate hydrolase, EC 3.2.1.122, 3.2.1.93
   water + alpha,alpha-trehalose 6-phosphate(2-) -> D-glucopyranose 6-phosphate(2-) + D-glucopyranose  (cytosol)
   Genes: KNGDIPHN_04209

115. Fructoselysine phosphate deglycase
   fructoselysine 6-phosphate(1-) + water <-> D-glucopyranose 6-phosphate(2-) + L-lysinium(1+)  (cytosol)
   Genes: GAP

116. trehalose-phosphatase, EC 3.1.3.12
   water + alpha,alpha-trehalose 6-phosphate(2-) -> hydrogenphosphate + alpha,alpha-trehalose  (cytosol)
   Genes: KNGDIPHN_01977

117. alpha,alpha-trehalase, EC 3.2.1.28
   water + alpha,alpha-trehalose -> 2 D-glucopyranose  (cytosol)
   Genes: KNGDIPHN_00196

118. UDPglucose 4-epimerase, EC 5.1.3.2
   UDP-alpha-D-glucose(2-) <-> UDP-alpha-D-galactose(2-)  (cytosol)
   Genes: KNGDIPHN_03247

119. hexokinase (D-mannose:ATP), EC 2.7.1.1, 2.7.1.7
   ATP(4-) + D-mannopyranose -> ADP(3-) + hydron + alpha-D-mannose 6-phosphate(2-)  (cytosol)

120. phosphomannomutase, EC 5.4.2.8
   alpha-D-mannose 1-phosphate(2-) <-> alpha-D-mannose 6-phosphate(2-)  (cytosol)
   Genes: KNGDIPHN_01720

121. mannose 6-phosphate phosphatase
   water + alpha-D-mannose 6-phosphate(2-) -> D-mannopyranose + hydrogenphosphate  (cytosol)
   Genes: KNGDIPHN_03185 or KNGDIPHN_02140 or KNGDIPHN_00006 or KNGDIPHN_04688

122. L-ribulokinase (L-ribulose), EC 2.7.1.16
   ATP(4-) + L-ribulose -> ADP(3-) + hydron + L-ribulose 5-phosphate(2-)  (cytosol)
   Genes: KNGDIPHN_03929

123. 2-dehydro-3-deoxygluconokinase, EC 2.7.1.178, 2.7.1.45
   2-dehydro-3-deoxy-D-gluconate + ATP(4-) -> 2-dehydro-3-deoxy-6-phosphonato-D-gluconate(3-) + ADP(3-) + hydron  (cytosol)
   Genes: KNGDIPHN_00189

124. fructose-1-phosphate kinase, EC 2.7.1.56
   ATP(4-) + beta-D-fructofuranose 1-phosphate(2-) -> ADP(3-) + beta-D-fructofuranose 1,6-bisphosphate(4-) + hydron  (cytosol)
   Genes: KNGDIPHN_01607

125. L-fuculokinase, EC 2.7.1.51
   ATP(4-) + L-fuculose -> ADP(3-) + L-fuculose 1-phosphate(2-) + hydron  (cytosol)
   Genes: KNGDIPHN_01044

126. N-acetyl-D-mannosamine kinase, EC 2.7.1.60
   N-acetyl-D-mannosamine + ATP(4-) -> N-acetyl-D-mannopyranosamine 6-phosphate(2-) + ADP(3-) + hydron  (cytosol)
   Genes: KNGDIPHN_00502

127. N-acetylmannosamine 6-phosphate epimerase, EC 5.1.3.9
   N-acetyl-D-mannopyranosamine 6-phosphate(2-) <-> N-acetyl-D-glucosamine 6-phosphate(2-)  (cytosol)
   Genes: KNGDIPHN_00501

128. N-acetylglucosamine-6-phosphate deacetylase, EC 3.5.1.25
   N-acetyl-D-glucosamine 6-phosphate(2-) + water -> acetate + alpha-D-glucosamine 6-phosphate(1-)  (cytosol)
   Genes: KNGDIPHN_03335

129. glucosamine-6-phosphate deaminase, EC 3.5.99.6
   alpha-D-glucosamine 6-phosphate(1-) + water -> beta-D-fructofuranose 6-phosphate(2-) + ammonium  (cytosol)
   Genes: KNGDIPHN_03334

130. 2-dehydro-3-deoxygalactonokinase, EC 2.7.1.178, 2.7.1.58
   2-dehydro-3-deoxy-D-galactonate + ATP(4-) -> 6-phosphonato-2-dehydro-3-deoxy-D-galactate(3-) + ADP(3-) + hydron  (cytosol)
   Genes: KNGDIPHN_04665

131. ribose 1-phosphokinase
   ATP(4-) + alpha-D-ribose 1-phosphate(2-) -> ADP(3-) + hydron + alpha-D-ribose 1,5-bisphosphate(4-)  (cytosol)

132. ribose-1,5-bisphosphokinase, EC 2.7.4.23
   ATP(4-) + alpha-D-ribose 1,5-bisphosphate(4-) -> ADP(3-) + 5-O-phosphonato-alpha-D-ribofuranosyl diphosphate(5-)  (cytosol)
   Genes: KNGDIPHN_04369

133. Allose kinase, EC 2.7.1.55
   aldehydo-D-allose + ATP(4-) -> ADP(3-) + D-allose 6-phosphate(2-) + hydron  (cytosol)
   Genes: KNGDIPHN_04379

134. Allose 6-phosphate isomerase, EC 5.3.1.6
   D-allose 6-phosphate(2-) <-> D-psicose 6-phosphate(2-)  (cytosol)
   Genes: KNGDIPHN_04373

135. rhamnulokinase, EC 2.7.1.5
   ATP(4-) + L-rhamnulose -> ADP(3-) + hydron + L-rhamnulose 1-phosphate(2-)  (cytosol)
   Genes: KNGDIPHN_04591

136. L-xylulokinase, EC 2.7.1.53
   ATP(4-) + L-xylulose -> ADP(3-) + hydron + L-xylulose 5-phosphate(2-)  (cytosol)
   Genes: KNGDIPHN_03929 or KNGDIPHN_00130

137. ?-D-ribose 1-methylphosphonate 5-triphosphate synthase
   ATP(4-) + methylphosphonate(1-) -> adenine + alpha-D-ribose 1-methylphosphonate 5-triphosphate(5-)  (cytosol)
   Genes: KNGDIPHN_04367 and KNGDIPHN_04363 and KNGDIPHN_04364 and KNGDIPHN_04362

138. RPnTP hydrolase
   water + alpha-D-ribose 1-methylphosphonate 5-triphosphate(5-) -> hydron + diphosphate(3-) + alpha-D-ribose 1-methylphosphonate 5-phosphate(3-)  (cytosol)
   Genes: KNGDIPHN_04368

139. carbon-phosphorous lyase
   alpha-D-ribose 1-methylphosphonate 5-phosphate(3-) -> methane + 5-phosphonato-alpha-D-ribose cyclic-1,2-phosphate(3-)  (cytosol)
   Genes: KNGDIPHN_04365

140. 5-phospho-?-D-ribosyl 1,2-cyclic phosphate phosphodiesterase
   water + 5-phosphonato-alpha-D-ribose cyclic-1,2-phosphate(3-) -> hydron + alpha-D-ribose 1,5-bisphosphate(4-)  (cytosol)
   Genes: KNGDIPHN_04371

141. Fructoselysine Kinase
   ATP(4-) + fructosyllysine(1+) -> ADP(3-) + fructoselysine 6-phosphate(1-) + hydron  (cytosol)
   Genes: GAP

142. 6-deoxy-6-sulfofructose kinase
   ATP(4-) + 6-deoxy-6-sulfo-D-fructofuranose(1-) -> ADP(3-) + hydron + 6-deoxy-6-sulfo-D-fructofuranose 1-phosphate(3-)  (cytosol)
   Genes: KNGDIPHN_04622

143. 6-deoxy-6-sulfofructose-1-phosphate aldolase
   6-deoxy-6-sulfo-D-fructofuranose 1-phosphate(3-) -> glycerone phosphate(2-) + 3-sulfolactaldehyde(1-)  (cytosol)
   Genes: GAP

144. arabinose-5-phosphate isomerase, EC 5.3.1.13
   D-ribulose 5-phosphate(2-) <-> aldehydo-D-arabinose 5-phosphate(2-)  (cytosol)
   Genes: KNGDIPHN_00520 or KNGDIPHN_01139 or KNGDIPHN_00783

145. L-rhamnose isomerase, EC 5.3.1.14
   L-rhamnopyranose <-> L-rhamnulose  (cytosol)
   Genes: KNGDIPHN_04592

146. L(+)-tartrate dehydratase, EC 4.2.1.32
   L-tartrate(2-) -> water + oxaloacetate(2-)  (cytosol)
   Genes: KNGDIPHN_00648 and KNGDIPHN_00649

147. D-mannonate hydrolyase, EC 4.2.1.8
   D-mannonate -> 2-dehydro-3-deoxy-D-gluconate + water  (cytosol)
   Genes: KNGDIPHN_04072

148. altronate hydrolase, EC 4.2.1.7
   D-altronate -> 2-dehydro-3-deoxy-D-gluconate + water  (cytosol)
   Genes: KNGDIPHN_03292

149. b-galactosidase, EC 3.2.1.108, 3.2.1.23
   water + lactose -> alpha-D-galactose + D-glucopyranose  (cytosol)
   Genes: KNGDIPHN_03631

150. xylose isomerase, EC 5.3.1.5
   D-xylopyranose <-> D-xylulose  (cytosol)
   Genes: KNGDIPHN_00146

151. Phosphoglycolate phosphatase, EC 3.1.3.18
   2-phosphonatoglycolate(3-) + water -> glycolate + hydrogenphosphate  (cytosol)
   Genes: KNGDIPHN_00339

152. Glycolate oxidase
   glycolate + ubiquinone-8 -> glyoxylate + ubiquinol-8  (cytosol)
   Genes: KNGDIPHN_00748 and KNGDIPHN_00749 and KNGDIPHN_00750

153. Glycolate oxidase
   glycolate + menaquinone-8 -> glyoxylate + menaquinol-8  (cytosol)
   Genes: KNGDIPHN_00748 and KNGDIPHN_00749 and KNGDIPHN_00750

154. Glycolate oxidase
   2-demethylmenaquinone-8 + glycolate -> 2-demethylmenaquinol-8 + glyoxylate  (cytosol)
   Genes: KNGDIPHN_00748 and KNGDIPHN_00749 and KNGDIPHN_00750

155. adenosine hydrolase, EC 3.2.2.1, 3.2.2.7, 3.2.2.8
   adenosine + water -> adenine + D-ribofuranose  (cytosol)
   Genes: KNGDIPHN_03964

156. L-arabinose isomerase, EC 5.3.1.4, 5.3.1.5
   aldehydo-L-arabinose <-> L-ribulose  (cytosol)
   Genes: KNGDIPHN_03930

157. L-fucose isomerase, EC 5.3.1.3
   alpha-L-fucose <-> L-fuculose  (cytosol)
   Genes: KNGDIPHN_01045

158. 2-O-alpha-mannosyl-6-phosphate-D-glycerate hydrolase, EC 3.2.1.170
   water + 2-O-(6-phospho-alpha-D-mannosyl)-D-glycerate -> D-glycerate + alpha-D-mannose 6-phosphate(2-)  (cytosol)
   Genes: KNGDIPHN_03276

159. N-acetylmuramate 6-phosphate hydrolase, EC 4.2.1.126
   N-acetyl-beta-muramate 6-phosphate + water -> N-acetyl-D-glucosamine 6-phosphate(2-) + (R)-lactate  (cytosol)
   Genes: KNGDIPHN_01359

160. Cytidine hydrolase, EC 3.2.2.3, 3.2.2.8
   cytidine + water -> cytosine + D-ribofuranose  (cytosol)
   Genes: KNGDIPHN_01613 or KNGDIPHN_03358 or KNGDIPHN_03964

161. Taurine dioxygenase, EC 1.14.11.17
   2-oxoglutarate(2-) + dioxygen + taurine -> ammonioacetaldehyde + carbon dioxide + hydron + sulfite + succinate(2-)  (cytosol)
   Genes: KNGDIPHN_03614

162. phosphopentomutase 2 (deoxyribose), EC 5.4.2.7
   2-deoxy-alpha-D-ribose 1-phosphate(2-) <-> 2-deoxy-D-ribofuranose 5-phosphate(2-)  (cytosol)
   Genes: KNGDIPHN_04011

163. deoxyribose-phosphate aldolase, EC 4.1.2.4
   2-deoxy-D-ribofuranose 5-phosphate(2-) -> acetaldehyde + glyceraldehyde 3-phosphate(2-)  (cytosol)
   Genes: KNGDIPHN_04013

164. N-Acetylneuraminate lyase, EC 4.1.3.3
   N-acetyl-beta-neuraminate -> N-acetyl-D-mannosamine + pyruvate  (cytosol)
   Genes: KNGDIPHN_00499

165. glucarate dehydratase, EC 4.2.1.40
   D-glucarate(2-) -> 5-dehydro-4-deoxy-D-glucarate(2-) + water  (cytosol)
   Genes: KNGDIPHN_01059 or KNGDIPHN_01060

166. 5-dehydro-4-deoxyglucarate aldolase, EC 4.1.2.20
   5-dehydro-4-deoxy-D-glucarate(2-) -> 2-hydroxy-3-oxopropanoate + pyruvate  (cytosol)
   Genes: KNGDIPHN_00589

167. hydroxypyruvate isomerase, EC 5.3.1.22
   3-hydroxypyruvate <-> 2-hydroxy-3-oxopropanoate  (cytosol)
   Genes: KNGDIPHN_03477

168. Arbutin 6-phosphate glucohydrolase, EC 3.2.1.86
   arbutin 6-phosphate(2-) + water -> D-glucopyranose 6-phosphate(2-) + hydroquinone  (cytosol)
   Genes: KNGDIPHN_00929 or KNGDIPHN_04791

169. Phytase (periplasm)
   6 water + myo-inositol hexakisphosphate(12-) -> myo-inositol + 6 hydrogenphosphate  (periplasm)
   Genes: KNGDIPHN_02894

170. alpha,alpha-trehalase (periplasm), EC 3.2.1.28
   water + alpha,alpha-trehalose -> 2 D-glucopyranose  (periplasm)
   Genes: KNGDIPHN_02651

171. Lyxose isomerase, EC 5.3.1.-
   L-lyxopyranose -> L-xylulose  (cytosol)
   Genes: KNGDIPHN_04592

172. aldose-1-epimerase, EC 5.1.3.3
   beta-D-galactose -> alpha-D-galactose  (periplasm)
   Genes: KNGDIPHN_03250

173. UDPgalactose pyrophosphohydrolase, EC 3.6.1.45
   water + UDP-alpha-D-galactose(2-) -> alpha-D-galactose 1-phosphate(2-) + 2 hydron + uridine 5'-monophosphate(2-)  (periplasm)
   Genes: KNGDIPHN_03507

174. D-galactose 1-phosphatase, EC 3.1.3.94
   alpha-D-galactose 1-phosphate(2-) + water -> alpha-D-galactose + hydrogenphosphate  (periplasm)
   Genes: KNGDIPHN_02882

175. UDP-N-acetyl-D-glucosamine pyrophosphohydrolase (periplasm), EC 3.6.1.45
   water + UDP-N-acetyl-alpha-D-glucosamine(2-) -> N-acetyl-alpha-D-glucosamine 1-phosphate(2-) + 2 hydron + uridine 5'-monophosphate(2-)  (periplasm)
   Genes: KNGDIPHN_03507

176. N-acetyl-D-glucosamine 1-phosphatase (periplasm), EC 3.1.3.10
   N-acetyl-alpha-D-glucosamine 1-phosphate(2-) + water -> N-acetyl-D-glucosamine + hydrogenphosphate  (periplasm)

177. UDP-N-acetyl-D-galactosamine pyrophosphohydrolase (periplasm), EC 3.6.1.45
   water + UDP-N-acetyl-alpha-D-galactosamine(2-) -> N-acetyl-alpha-D-galactosamine 1-phosphate(2-) + 2 hydron + uridine 5'-monophosphate(2-)  (periplasm)
   Genes: KNGDIPHN_03507

178. N-acetyl-D-galactosamine 1-phosphatase (periplasm), EC 3.1.3.10
   N-acetyl-alpha-D-galactosamine 1-phosphate(2-) + water -> N-acetyl-alpha-D-galactosamine + hydrogenphosphate  (periplasm)

179. UDP-D-glucuronate pyrophosphohydrolase (periplasm)
   water + UDP-alpha-D-glucuronate(3-) -> 1-phosphonato-alpha-D-glucuronate(3-) + 2 hydron + uridine 5'-monophosphate(2-)  (periplasm)
   Genes: KNGDIPHN_03507

180. Glucuronate 1-phosphate phosphatase (periplasm)
   1-phosphonato-alpha-D-glucuronate(3-) + water -> D-glucopyranuronate + hydrogenphosphate  (periplasm)

181. b-galactosidase, EC 3.2.1.108, 3.2.1.23
   water + lactose -> alpha-D-galactose + D-glucopyranose  (periplasm)
   Genes: KNGDIPHN_01641

182. L-fucose isomerase, EC 5.3.1.3
   D-arabinopyranose <-> D-ribulose  (cytosol)
   Genes: KNGDIPHN_01045

183. ribose 5-phosphate phosphatase
   water + D-ribofuranose 5-phosphate(2-) -> hydrogenphosphate + D-ribofuranose  (periplasm)
   Genes: KNGDIPHN_04417 or KNGDIPHN_03602

184. Uridine hydrolase, EC 3.2.2.3
   water + uridine -> D-ribofuranose + uracil  (cytosol)
   Genes: KNGDIPHN_01613 or KNGDIPHN_03358 or KNGDIPHN_03964

185. galactarate dehydratase, EC 4.2.1.42
   galactarate(2-) -> 5-dehydro-4-deoxy-D-glucarate(2-) + water  (cytosol)
   Genes: KNGDIPHN_00587

186. glycerol 2-phosphate phosphatase (periplasmic), EC 3.1.3.19
   glycerol 2-phosphate(2-) + water -> glycerol + hydrogenphosphate  (periplasm)
   Genes: KNGDIPHN_04417 or KNGDIPHN_03602

187. UDPglucose pyrophosphohydrolase, EC 3.6.1.45, 3.6.1.8, 3.6.1.9
   water + UDP-alpha-D-glucose(2-) -> D-glucopyranose 1-phosphate(2-) + 2 hydron + uridine 5'-monophosphate(2-)  (periplasm)
   Genes: KNGDIPHN_03507

188. galactonate dehydratase, EC 4.2.1.140, 4.2.1.6
   D-galactonate -> 2-dehydro-3-deoxy-D-galactonate + water  (cytosol)
   Genes: KNGDIPHN_00011

189. 2-deoxyglucose-6-phosphatase, EC 3.1.3.68
   2-deoxy-D-glucopyranose 6-phosphate(2-) + water -> 2-deoxy-D-glucopyranose + hydrogenphosphate  (cytosol)
   Genes: KNGDIPHN_04688 or KNGDIPHN_02140 or KNGDIPHN_01483 or KNGDIPHN_03540

190. 6-phospho-beta-glucosidase
   6-phosphonato-beta-D-glucosyl-(1->4)-D-glucose(2-) + water -> D-glucopyranose 6-phosphate(2-) + D-glucopyranose  (cytosol)
   Genes: KNGDIPHN_02134 or KNGDIPHN_04791

191. D(-)-tartrate dehydratase, EC 4.2.1.81
   D-tartrate(2-) -> water + oxaloacetate(2-)  (cytosol)
   Genes: KNGDIPHN_04342

192. cyclic bis(3->5')diguanylate phosphodiesterase
   c-di-GMP(2-) + water -> pGpG(3-) + hydron  (cytosol)
   Genes: KNGDIPHN_01304 or KNGDIPHN_02330 or KNGDIPHN_00190 or KNGDIPHN_02459 or KNGDIPHN_03653

193. D-xylonate dehydratase
   D-xylonate <-> 2-dehydro-3-deoxy-D-arabinonate + water  (cytosol)
   Genes: KNGDIPHN_04104

194. Phosphogluconate phosphatase
   6-phosphonatooxy-D-gluconate + water -> D-gluconate + hydrogenphosphate  (cytosol)
   Genes: KNGDIPHN_04797 or KNGDIPHN_01158

195. glycerol-2-phosphate phosphatase, EC 3.1.3.19
   glycerol 2-phosphate(2-) + water -> glycerol + hydrogenphosphate  (cytosol)
   Genes: KNGDIPHN_01270

196. 2-hydroxyethyldisulfide reductase
   2,2'-dithiodiethanol + 2 glutathionate(1-) -> glutathione disulfide(2-) + 2 mercaptoethanol  (cytosol)
   Genes: KNGDIPHN_00731 or KNGDIPHN_01474

197. phenylhydantoinase
   D-5-phenylhydantoin + water -> N-carbamoyl-D-phenylglycine  (cytosol)
   Genes: KNGDIPHN_00957

198. chito-oligosaccharide mono-deacetylase
   diacetylchitobiose-6'-phosphate(2-) + water -> acetate + N'-monoacetylchitobiose-6'-phosphate(1-)  (cytosol)
   Genes: KNGDIPHN_02135

199. monoacetylchitobiose-6-phosphate hydrolase
   water + N'-monoacetylchitobiose-6'-phosphate(1-) -> N-acetyl-D-glucosamine 6-phosphate(2-) + 2-ammonio-2-deoxy-D-glucopyranose  (cytosol)
   Genes: KNGDIPHN_02134

200. erythrose-4-phosphate phosphatase
   D-erythrose 4-phosphate(2-) + water -> D-erythrose + hydrogenphosphate  (cytosol)
   Genes: KNGDIPHN_03185 or KNGDIPHN_01483 or KNGDIPHN_01158 or KNGDIPHN_04688 or KNGDIPHN_02140

201. Ribulose-5-Phosphate Phosphatase
   water + D-ribulose 5-phosphate(2-) -> hydrogenphosphate + D-ribulose  (cytosol)
   Genes: KNGDIPHN_01483

202. 3-phosphohydroxypyruvate phosphatase
   3-phosphonatooxypyruvate(3-) + water -> 3-hydroxypyruvate + hydrogenphosphate  (cytosol)
   Genes: KNGDIPHN_02061

203. L-rhamnonate dehydratase
   L-rhamnonate <-> water + 2-dehydro-3-deoxy-L-rhamnonate  (cytosol)
   Genes: KNGDIPHN_01527

204. D-fructose 1-phosphate phosphatase
   beta-D-fructofuranose 1-phosphate(2-) + water -> beta-D-fructofuranose + hydrogenphosphate  (cytosol)
   Genes: KNGDIPHN_01158 or KNGDIPHN_01483 or KNGDIPHN_03185 or KNGDIPHN_00006

205. fructoselysine 3-epimerase
   psicosyllysine(1+) <-> fructosyllysine(1+)  (cytosol)
   Genes: GAP

206. hydroxyphenylacetyl-CoA thioesterase
   3,4-dihydroxyphenylacetyl-CoA(4-) + water -> (3,4-dihydroxyphenyl)acetate + coenzyme A(4-) + hydron  (cytosol)
   Genes: GAP

207. sulfoquinovosidase
   water + 3-(alpha-D-6-sulfoquinovosyl)-sn-glycerol(1-) -> glycerol + 6-sulfo-alpha-D-quinovose(1-)  (cytosol)
   Genes: GAP

208. sulfoquinovose isomerase
   6-sulfo-alpha-D-quinovose(1-) -> 6-deoxy-6-sulfo-D-fructofuranose(1-)  (cytosol)
   Genes: GAP

Genes: KNGDIPHN_02254, KNGDIPHN_03929, KNGDIPHN_00147, KNGDIPHN_04760, KNGDIPHN_04570, KNGDIPHN_04011, KNGDIPHN_00520, KNGDIPHN_01139, KNGDIPHN_00783, KNGDIPHN_00748, KNGDIPHN_00749, KNGDIPHN_00750, KNGDIPHN_03334, KNGDIPHN_00123, KNGDIPHN_00712, KNGDIPHN_00718, KNGDIPHN_03490, KNGDIPHN_04186, KNGDIPHN_04592, KNGDIPHN_03931, KNGDIPHN_04255, KNGDIPHN_00127, KNGDIPHN_00648, KNGDIPHN_00649, KNGDIPHN_00589, KNGDIPHN_03248, KNGDIPHN_04072, KNGDIPHN_03292, KNGDIPHN_00618, KNGDIPHN_00189, KNGDIPHN_00146, KNGDIPHN_01720, KNGDIPHN_03247, KNGDIPHN_03631, KNGDIPHN_04209, KNGDIPHN_03185, KNGDIPHN_03337, KNGDIPHN_03591, KNGDIPHN_01048, KNGDIPHN_02335, KNGDIPHN_02571, KNGDIPHN_04593, KNGDIPHN_01142, KNGDIPHN_01684, KNGDIPHN_01551, KNGDIPHN_01552, KNGDIPHN_02172, KNGDIPHN_00583, KNGDIPHN_00576, KNGDIPHN_01679, KNGDIPHN_01678, KNGDIPHN_00706, KNGDIPHN_02290, KNGDIPHN_02309, KNGDIPHN_00339, KNGDIPHN_00158, KNGDIPHN_02648, KNGDIPHN_02650, KNGDIPHN_01369, KNGDIPHN_01370, KNGDIPHN_02649, KNGDIPHN_00010, KNGDIPHN_03964, KNGDIPHN_02857, KNGDIPHN_03335, KNGDIPHN_01158, KNGDIPHN_03315, KNGDIPHN_02430, KNGDIPHN_01607, KNGDIPHN_04257, KNGDIPHN_00129, KNGDIPHN_04256, KNGDIPHN_00128, KNGDIPHN_00136, KNGDIPHN_01977, KNGDIPHN_00711, KNGDIPHN_03774, KNGDIPHN_03930, KNGDIPHN_00114, KNGDIPHN_00103, KNGDIPHN_01045, KNGDIPHN_01044, KNGDIPHN_01108, KNGDIPHN_01047, KNGDIPHN_04401, KNGDIPHN_03636, KNGDIPHN_03625, KNGDIPHN_03623, KNGDIPHN_03628, KNGDIPHN_04549, KNGDIPHN_00502, KNGDIPHN_03627, KNGDIPHN_03639, KNGDIPHN_03626, KNGDIPHN_01479, KNGDIPHN_03276, KNGDIPHN_03469, KNGDIPHN_00501, KNGDIPHN_01359, KNGDIPHN_01613, KNGDIPHN_03358, KNGDIPHN_03638, KNGDIPHN_00595, KNGDIPHN_03614, KNGDIPHN_00499, KNGDIPHN_01059, KNGDIPHN_01060, KNGDIPHN_02385, KNGDIPHN_04665, KNGDIPHN_00929, KNGDIPHN_04791, KNGDIPHN_02894, KNGDIPHN_01978, KNGDIPHN_04013, KNGDIPHN_00196, KNGDIPHN_02651, KNGDIPHN_03528, KNGDIPHN_03250, KNGDIPHN_03507, KNGDIPHN_01641, KNGDIPHN_04417, KNGDIPHN_03602, KNGDIPHN_04369, KNGDIPHN_02140, KNGDIPHN_00006, KNGDIPHN_04688, KNGDIPHN_00130, KNGDIPHN_01483, KNGDIPHN_02882, KNGDIPHN_04373, KNGDIPHN_04379, KNGDIPHN_04378, KNGDIPHN_03644, KNGDIPHN_04591, KNGDIPHN_00587, KNGDIPHN_03637, KNGDIPHN_03249, KNGDIPHN_00011, KNGDIPHN_03477, KNGDIPHN_03540, KNGDIPHN_03868, KNGDIPHN_03020, KNGDIPHN_03019, KNGDIPHN_01230, KNGDIPHN_00596, KNGDIPHN_02134, KNGDIPHN_04342, KNGDIPHN_01410, KNGDIPHN_00705, KNGDIPHN_03295, KNGDIPHN_01304, KNGDIPHN_02330, KNGDIPHN_00190, KNGDIPHN_02459, KNGDIPHN_03653, KNGDIPHN_00915, KNGDIPHN_04104, KNGDIPHN_04103, KNGDIPHN_04797, KNGDIPHN_01270, KNGDIPHN_00731, KNGDIPHN_01474, KNGDIPHN_02247, KNGDIPHN_00957, KNGDIPHN_00473, KNGDIPHN_02135, KNGDIPHN_01529, KNGDIPHN_00970, KNGDIPHN_04365, KNGDIPHN_02061, KNGDIPHN_01527, KNGDIPHN_04367, KNGDIPHN_04363, KNGDIPHN_04364, KNGDIPHN_04362, KNGDIPHN_04368, KNGDIPHN_04371, KNGDIPHN_01409, GAP, KNGDIPHN_04622